CoA synthesis in Streptococcus agalactiae SS1219
Subsystem of AGORA2 Streptococcus agalactiae SS1219, a genome-scale metabolic model of Streptococcus agalactiae SS1219, version 2.01. It holds 10 reactions and 11 genes.

1. 2 dehydropantoate formaldehyde lyase 3 methyl 2 oxobutanoate forming (2DHPL)
   2-Dehydropantoate <-> 3-methyl-2-oxobutanoate + formaldehyde  (cytosol)
   Genes: GBS1219_RS08970

2. acyl-carrier protein synthase (ACPS1), EC 2.7.8.7
   apoprotein + CoA -> acyl carrier protein + H+ + adenosine 3,5-bismonophosphate(4-)  (cytosol)
   Genes: GBS1219_RS05360 or (GBS1219_RS05290 or WP_000448271.1)

3. 2-dehydropantoate 2-reductase (DPR), EC 1.1.1.169
   2-Dehydropantoate + H+ + NADPH -> NADP+ + (R)-Pantoate  (cytosol)
   Genes: 1265684.3.1783.peg

4. Pantothenate Kinase (PNTK), EC 2.7.1.33
   ATP + (R)-Pantothenate -> D-4-Phosphopantothenate + ADP + H+  (cytosol)
   Genes: 1265684.3.1619_7.peg

5. Phosphopantothenate-Cysteine Ligase (PPNCL3), EC 6.3.2.-, 6.3.2.5
   D-4-Phosphopantothenate + ATP + L-cysteine -> N-((R)-4-Phosphopantothenoyl)-L-cysteine + AMP + H+ + Diphosphate  (cytosol)
   Genes: GBS1219_RS07205

6. Phosphopantothenoylcysteine Decarboxylase (PPCDC), EC 4.1.1.36
   N-((R)-4-Phosphopantothenoyl)-L-cysteine + H+ -> CO2 + Pantetheine 4-phosphate  (cytosol)
   Genes: 1265684.3.992.peg

7. Phosphopantetheine Adenylyltransferase (Ec 2.7.7.3) (PTPAT)
   ATP + H+ + Pantetheine 4-phosphate -> Dephospho-CoA + Diphosphate  (cytosol)
   Genes: 1265684.3.73_15.peg

8. Dephospho Coenzyme A Kinase (DPCOAK), EC 2.7.1.24
   ATP + Dephospho-CoA -> ADP + CoA + H+  (cytosol)
   Genes: 1265684.3.1138_12.peg

9. ATP:Pantothenate 4-Phosphotransferase (r0578), EC 2.7.1.33
   ATP + pantetheine <-> ADP + H+ + Pantetheine 4-phosphate  (cytosol)
   Genes: 1265684.3.1619_7.peg

10. (R)-4-Phosphopantothenate:L-Cysteine Ligase Ec:6.3.2.5 (r0671)
   D-4-Phosphopantothenate + CTP + L-cysteine -> N-((R)-4-Phosphopantothenoyl)-L-cysteine + CMP + H+ + Diphosphate  (cytosol)
   Genes: 1265684.3.991.peg

Genes: GBS1219_RS08970, GBS1219_RS05360, GBS1219_RS05290, WP_000448271.1, 1265684.3.1138_12.peg, 1265684.3.1783.peg, 1265684.3.1619_7.peg, 1265684.3.992.peg, GBS1219_RS07205, 1265684.3.73_15.peg, 1265684.3.991.peg